AalgeraePRA109 (maureencarey/paradigm): Folate biosynthesis
Organism: an organism or community that the file does not name
3 reactions and 1 gene.
The model file names no subsystems; reactions are grouped by the subsystem or pathway that their identifiers have in BiGG, VMH, KEGG or MetaCyc, so a group may be only a fragment of its pathway.

1. Dihydrofolate:NAD+ oxidoreductase, EC 1.5.1.3
   Folate + H+ + NADH -> 7,8-Dihydrofolate + NAD+  (cytosol)
   Genes: H311_00143-t26_1-p1
   KEGG R02235; MetaNetX MNXR97399

2. 5,6,7,8-Tetrahydrofolate:NAD+ oxidoreductase, EC 1.5.1.3
   Folate + 2 H+ + 2 NADH -> 2 NAD+ + 5,6,7,8-Tetrahydrofolate  (cytosol)
   Genes: H311_00143-t26_1-p1
   KEGG R00937; MetaNetX MNXR104809

3. 5,6,7,8-Tetrahydrofolate:NADP+ oxidoreductase, EC 1.5.1.3
   Folate + 2 H+ + 2 NADPH -> 2 NADP+ + 5,6,7,8-Tetrahydrofolate  (cytosol)
   Genes: H311_00143-t26_1-p1
   KEGG R00940; MetaNetX MNXR104810